One subsystem of AGORA2 Bacillus subtilis str 168, a genome-scale metabolic model of Bacillus subtilis str 168, version 2.01: 12 reactions and 12 genes.

reaction | equation | compartment | EC | gene rule | PMID
acyl-carrier protein synthase | apoprotein + CoA => acyl carrier protein + H+ + adenosine 3,5-bismonophosphate(4-) | cytosol | 2.7.8.7 | g.423.peg.3626 | -
ATP:Pantothenate 4-Phosphotransferase | ATP + pantetheine <=> ADP + H+ + Pantetheine 4-phosphate | cytosol | 2.7.1.33 | 224308.113.2456_7.peg or 224308.113.70_9.peg | -
Phosphopantetheine Adenylyltransferase (Ec 2.7.7.3) | ATP + H+ + Pantetheine 4-phosphate => Dephospho-CoA + Diphosphate | cytosol | - | 224308.113.1556_15.peg | -
Dephospho Coenzyme A Kinase | ATP + Dephospho-CoA => ADP + CoA + H+ | cytosol | 2.7.1.24 | 224308.113.2995_12.peg | -
2 dehydropantoate formaldehyde lyase 3 methyl 2 oxobutanoate forming | 2-Dehydropantoate <=> 3-methyl-2-oxobutanoate + formaldehyde | cytosol | - | g.423.peg.3506 | -
3-methyl-2-oxobutanoate hydroxymethyltransferase | 3-methyl-2-oxobutanoate + H2O + 5,10-Methylenetetrahydrofolate => 2-Dehydropantoate + 5,6,7,8-Tetrahydrofolate | cytosol | 2.1.2.11 | 224308.113.2318.peg | -
2-dehydropantoate 2-reductase | 2-Dehydropantoate + H+ + NADPH => NADP+ + (R)-Pantoate | cytosol | 1.1.1.169 | 224308.113.1496.peg or 224308.113.1566.peg | -
pantothenate synthase | beta-alanine + ATP + (R)-Pantoate => AMP + H+ + (R)-Pantothenate + Diphosphate | cytosol | 6.3.2.1 | 224308.113.2317.peg | -
Pantothenate Kinase | ATP + (R)-Pantothenate => D-4-Phosphopantothenate + ADP + H+ | cytosol | 2.7.1.33 | 224308.113.2456_7.peg or 224308.113.70_9.peg | -
Phosphopantothenate-Cysteine Ligase | D-4-Phosphopantothenate + ATP + L-cysteine => N-((R)-4-Phosphopantothenoyl)-L-cysteine + AMP + H+ + Diphosphate | cytosol | 6.3.2.-, 6.3.2.5 | 224308.1.peg.1572 | -
Phosphopantothenoylcysteine Decarboxylase | N-((R)-4-Phosphopantothenoyl)-L-cysteine + H+ => CO2 + Pantetheine 4-phosphate | cytosol | 4.1.1.36 | 224308.113.1625.peg | -
(R)-4-Phosphopantothenate:L-Cysteine Ligase Ec:6.3.2.5 | D-4-Phosphopantothenate + CTP + L-cysteine => N-((R)-4-Phosphopantothenoyl)-L-cysteine + CMP + H+ + Diphosphate | cytosol | 6.3.2.5 | 224308.113.1625.peg | -

Subsystem: CoA synthesis